SsalmonicidaATCC50377 (maureencarey/paradigm): Nucleotides
Organism: an organism or community that the file does not name
5 reactions and 5 genes.
The model file names no subsystems; reactions are grouped by the subsystem or pathway that their identifiers have in BiGG, VMH, KEGG or MetaCyc, so a group may be only a fragment of its pathway.

reaction | equation | compartment | EC | gene rule | PMID
SADT: Sulfate adenylyltransferase | ATP + H+ + Sulfate → Adenosine 5'-phosphosulfate + Diphosphate | cytosol | 2.7.7.4 | SS50377_16935-t26_1-p1 or SS50377_16938-t26_1-p1 | -
CPK1: Adenylate kinase | CMP + CTP → 2 CDP | cytosol | - | SS50377_10719-t26_1-p1 | -
NDPK10: Nucleoside-diphosphate kinase (ATP dIDP) | ATP + DIDP; 2'-deoxyinosine-5'-diphosphate(3-) → ADP + DITP(4-) | cytosol | 2.7.4.6 | SS50377_16834-t26_1-p1 | -
ADKd: Adenylate kinase (d form) | DAMP + DATP → 2 DADP | cytosol | - | SS50377_10719-t26_1-p1 or SS50377_15603-t26_1-p1 | -
CYTK2_1: Adenylate kinase | CTP + DCMP → CDP + DCDP | cytosol | - | SS50377_10719-t26_1-p1 | -

Genes: SS50377_16935-t26_1-p1, SS50377_16938-t26_1-p1, SS50377_10719-t26_1-p1, SS50377_16834-t26_1-p1, SS50377_15603-t26_1-p1